Organism: Bos taurus
Category: Metabolite Pathway / Metabolic
Propagated by homology from SMP0019600

Summary:
A triglyceride (TG, triacylglycerol, TAG, or triacylglyceride) is an ester derived from glycerol and three fatty acids. Triglycerides are the main constituents of body fat in humans and other animals, as well as vegetable fat. They are also present in the blood to enable the bidirectional transference of adipose fat and blood glucose from the liver, and are a major component of human skin oils. (Wikipedia) De novo biosynthesis of triglycerides is also known as the phosphatidic acid pathway, and it is mainly associated with the liver and adipose tissue. All membrane-localized enzymes are coloured dark green in the image. First, dihydroxyacetone phosphate (or glycerone phosphate) from glycolysis is used by the cytosolic enzyme glycerol-3-phosphate dehydrogenase [NAD(+)] to synthesize sn-glycerol 3-phosphate. Second, the mitochondrial outer membrane enzyme glycerol-3-phosphate acyltransferase esterifies an acyl-group to the sn-1 position of sn-glycerol 3-phosphate to form 1-acyl-sn-glycerol 3-phosphate (lysophosphatidic acid or LPA). The next three steps are localized to the endoplasmic reticulum membrane. The enzyme 1-acyl-sn-glycerol-3-phosphate acyltransferase converts LPA into phosphatidic acid (1,2-diacyl-sn-glycerol 3-phosphate) by esterifying an acyl-group to the sn-2 position of the glycerol backbone. Next, magnesium-dependent phosphatidate phosphatase catalyzes the conversion of phosphatidic acid into diacylglycerol. Last, the enzyme diacylglycerol O-acyltransferase synthesizes triacylglycerol from diacylglycerol and a fatty acyl-CoA.

Reactions among these elements:
1. Dihydroxyacetone phosphate + NADH => Glycerol 3-phosphate + NAD; enzyme: Glycerol-3-phosphate dehydrogenase [NAD(+)], cytoplasmic (GPD1)
2. Docosanoyl-CoA + Glycerol 3-phosphate => Coenzyme A + LysoPA(22:0/0:0); enzyme: Glycerol-3-phosphate acyltransferase (GNPAT)
3. LysoPA(22:0/0:0) + Docosanoyl-CoA => Coenzyme A + PA(22:0/22:0); enzyme: 1-Acyl-sn-glycerol-3-phosphate acyltransferase (AGPAT1)
4. PA(22:0/22:0) + Water => DG(22:0/22:0/0:0) + Phosphate; enzyme: Phosphatidate phosphatase
5. DG(22:0/22:0/0:0) + Arachidonyl-CoA => TG(22:0/22:0/20:4(5Z,8Z,11Z,14Z)) + Coenzyme A; enzyme: Diacylglycerol O-acyltransferase

Proteins:
Glycerol-3-phosphate dehydrogenase [NAD(+)], cytoplasmic (GPD1, Q5EA88)

Metabolites:
Arachidonyl-CoA; Coenzyme A; DG(22:0/22:0/0:0); Dihydroxyacetone phosphate; Docosanoyl-CoA; Glycerol 3-phosphate; Hydrogen Ion; LysoPA(22:0/0:0); NAD; NADH; PA(22:0/22:0); Phosphate; TG(22:0/22:0/20:4(5Z,8Z,11Z,14Z)); Water

References:
PMID 16305752, PMID 16276094, PMID 11860120, PMID 19393038, PMID 11827942, PMID 12077321

Pathway: De Novo Triacylglycerol Biosynthesis TG(22:0/22:0/20:4(5Z,8Z,11Z,14Z)) (SMP0153167, PW154836)